One subsystem of Model exported by TranSyT software (ecunha1996/transyt_paper), a genome-scale metabolic model of an organism or community that the file does not name: 3319 reactions and 151 genes (part 1 of 20).
The model file names no subsystems; reactions are grouped by the subsystem or pathway that their identifiers have in BiGG, VMH, KEGG or MetaCyc, so a group may be only a fragment of its pathway.

1. TO1000769
   n-formyl-l-aspartate [external] + H+ [external] => n-formyl-l-aspartate [internal] + H+ [internal]
   Genes: OSTLU_43398

2. TO1000770
   n-formyl-l-glutamate [external] + H+ [external] => n-formyl-l-glutamate [internal] + H+ [internal]
   Genes: OSTLU_43398

3. TO1000771
   N-Methyl-L-glutamate [external] + H+ [external] => N-Methyl-L-glutamate [internal] + H+ [internal]
   Genes: OSTLU_43398

4. TO1000779
   3,5-Diiodotyrosine [external] + H+ [external] => 3,5-Diiodotyrosine [internal] + H+ [internal]
   Genes: OSTLU_43398

5. TO1018044
   N-Acyl-L-homoserine [external] + H+ [external] => H+ [internal] + N-Acyl-L-homoserine [internal]
   Genes: OSTLU_43398

6. TO1000767
   N-Acetyl-L-aspartic acid [external] + H+ [external] => H+ [internal] + N-Acetyl-L-aspartic acid [internal]
   Genes: OSTLU_43398

7. TO1000768
   N-Carbamoylsarcosine [external] + H+ [external] => N-Carbamoylsarcosine [internal] + H+ [internal]
   Genes: OSTLU_43398

8. TO1003815
   N-Acyl-D-aspartate [external] + H+ [external] => N-Acyl-D-aspartate [internal] + H+ [internal]
   Genes: OSTLU_43398

9. TO1008641
   2 -(Butylamido)-4-hydroxybutanoic acid [external] + H+ [external] => 2 -(Butylamido)-4-hydroxybutanoic acid [internal] + H+ [internal]
   Genes: OSTLU_43398

10. TO1000705
   L-2-Aminohexanedioate [external] + H+ [external] => L-2-Aminohexanedioate [internal] + H+ [internal]
   Genes: OSTLU_43398

11. TR2000102
   glyceraldehyde 3-phosphate [internal] + H+ [external] <=> glyceraldehyde 3-phosphate [external] + H+ [internal]
   Genes: OSTLU_4751 or OSTLU_18149 or OSTLU_49715 or OSTLU_14537

12. TO1001251
   L-Homocystine [external] + H+ [external] => H+ [internal] + L-Homocystine [internal]
   Genes: OSTLU_43398

13. TO1001258
   l-2-aminovaleric acid [external] + H+ [external] => l-2-aminovaleric acid [internal] + H+ [internal]
   Genes: OSTLU_43398

14. TO1002555
   (6S)-H4PteGlu3 [external] + H+ [external] => (6S)-H4PteGlu3 [internal] + H+ [internal]
   Genes: OSTLU_49824

15. TR2000175
   UDP-N-acetyl-alpha-D-galactosamine [internal] + H+ [external] <=> UDP-N-acetyl-alpha-D-galactosamine [external] + H+ [internal]
   Genes: OSTLU_33748 or OSTLU_51835

16. TO1001241
   d-2-aminovaleric acid [external] + H+ [external] => d-2-aminovaleric acid [internal] + H+ [internal]
   Genes: OSTLU_43398

17. TR2000198
   d-xylulose 5-phosphate [internal] + H+ [external] <=> H+ [internal] + d-xylulose 5-phosphate [external]
   Genes: OSTLU_4751 or OSTLU_18149 or OSTLU_49715 or OSTLU_14537

18. TO1003840
   (r)-2-amino-3-methylbutyric acid [external] + H+ [external] => H+ [internal] + (r)-2-amino-3-methylbutyric acid [internal]
   Genes: OSTLU_43398

19. TO1003843
   D-Tyrosine [external] + H+ [external] => D-Tyrosine [internal] + H+ [internal]
   Genes: OSTLU_43398

20. TO1003842
   D-Histidine [external] + H+ [external] => D-Histidine [internal] + H+ [internal]
   Genes: OSTLU_43398

21. TO1003841
   (2R,3R)-2-Amino-3-methylvaleric acid [external] + H+ [external] => H+ [internal] + (2R,3R)-2-Amino-3-methylvaleric acid [internal]
   Genes: OSTLU_43398

22. TO1011451
   H+ [external] + menaquinone [external] => H+ [internal] + menaquinone [internal]
   Genes: OSTLU_49824

23. TI0000067
   H+ [internal] => H+ [external]
   Genes: OSTLU_41354 or OSTLU_42210

24. TO1003828
   2,3-Diaminopropionic acid [external] + H+ [external] => H+ [internal] + 2,3-Diaminopropionic acid [internal]
   Genes: OSTLU_43398

25. TO0000136
   Hydroxybenzenecarboxylic acid [external] => Hydroxybenzenecarboxylic acid [internal]
   Genes: OSTLU_43281 or OSTLU_43351 or OSTLU_43234

26. TO0000121
   1l-myo-inositol [external] => 1l-myo-inositol [internal]
   Genes: OSTLU_52000

27. TO1002521
   L-2-Amino-4-chloropent-4-enoate [external] + H+ [external] => H+ [internal] + L-2-Amino-4-chloropent-4-enoate [internal]
   Genes: OSTLU_43398

28. TO1000895
   tetrahydromethanopterin [external] + H+ [external] => H+ [internal] + tetrahydromethanopterin [internal]
   Genes: OSTLU_49824

29. TO1012866
   n-acyl-d-amino acid [external] + H+ [external] => H+ [internal] + n-acyl-d-amino acid [internal]
   Genes: OSTLU_43398

30. TO1000886
   d-3-aminoisobutanoate [external] + H+ [external] => H+ [internal] + d-3-aminoisobutanoate [internal]
   Genes: OSTLU_43398

31. TO1002613
   N,N-Dimethylhistidine [external] + H+ [external] => N,N-Dimethylhistidine [internal] + H+ [internal]
   Genes: OSTLU_43398

32. TO1000848
   N(pi)-Methyl-L-histidine [external] + H+ [external] => H+ [internal] + N(pi)-Methyl-L-histidine [internal]
   Genes: OSTLU_43398

33. TR0009695
   Sr2 [external] <=> Sr2 [internal]
   Genes: OSTLU_28169 or OSTLU_48839 or OSTLU_119566 or OSTLU_7001 or OSTLU_31330

34. TR0009685
   1,2-Di-(9Z,12Z,15Z-octadecatrienoyl)-3-O-beta-D-galactosyl-sn-glycerol [external] <=> 1,2-Di-(9Z,12Z,15Z-octadecatrienoyl)-3-O-beta-D-galactosyl-sn-glycerol [internal]
   Genes: OSTLU_24859

35. TR0009684
   glycerol tributyrate [external] <=> glycerol tributyrate [internal]
   Genes: OSTLU_24859

36. TI2012403
   6-phospho-beta-d-galactoside [internal] + H+ [external] => 6-phospho-beta-d-galactoside [external] + H+ [internal]
   Genes: OSTLU_30179

37. TR0009673
   2-AG [external] <=> 2-AG [internal]
   Genes: OSTLU_24859

38. TO1000858
   L-Glutamate gamma-semialdehyde [external] + H+ [external] => L-Glutamate gamma-semialdehyde [internal] + H+ [internal]
   Genes: OSTLU_43398

39. TO1012844
   phytonadiol [external] + H+ [external] => phytonadiol [internal] + H+ [internal]
   Genes: OSTLU_49824

40. TO1020452
   azaserine [external] + H+ [external] => azaserine [internal] + H+ [internal]
   Genes: OSTLU_43398

41. TO1000809
   o-phospho-l-homoserine [external] + H+ [external] => H+ [internal] + o-phospho-l-homoserine [internal]
   Genes: OSTLU_43398

42. TO1003073
   (2r,5s)-2,5-diaminohexanoate [external] + H+ [external] => (2r,5s)-2,5-diaminohexanoate [internal] + H+ [internal]
   Genes: OSTLU_43398

43. TO1003077
   alpha-Amino acid [external] + H+ [external] => alpha-Amino acid [internal] + H+ [internal]
   Genes: OSTLU_43398

44. TR0001743
   Galactocerebroside [external] <=> Galactocerebroside [internal]
   Genes: OSTLU_24859

45. TO1000822
   O-Succinyl-L-homoserine [external] + H+ [external] => H+ [internal] + O-Succinyl-L-homoserine [internal]
   Genes: OSTLU_43398

46. TR0012452
   glcbeta1->3acyl2gro [external] <=> glcbeta1->3acyl2gro [internal]
   Genes: OSTLU_24859

47. TO1003063
   3-aminoisobutanoate [external] + H+ [external] => H+ [internal] + 3-aminoisobutanoate [internal]
   Genes: OSTLU_43398

48. TO1000092
   uracil [external] + H+ [external] => uracil [internal] + H+ [internal]
   Genes: OSTLU_49824

49. TO1000098
   choline [external] + H+ [external] => choline [internal] + H+ [internal]
   Genes: OSTLU_33799 or OSTLU_1494

50. TO1000087
   Tetrahydrofolic acid [external] + H+ [external] => H+ [internal] + Tetrahydrofolic acid [internal]
   Genes: OSTLU_49824

51. TO1000084
   L-2-Amino-3-mercaptopropionic acid [external] + H+ [external] => L-2-Amino-3-mercaptopropionic acid [internal] + H+ [internal]
   Genes: OSTLU_43398

52. TO1000085
   beta-alanine [external] + H+ [external] => beta-alanine [internal] + H+ [internal]
   Genes: OSTLU_43398

53. TO1000053
   L-Glutamine [external] + H+ [external] => H+ [internal] + L-Glutamine [internal]
   Genes: OSTLU_43398

54. TO1000054
   serine [external] + H+ [external] => H+ [internal] + serine [internal]
   Genes: OSTLU_43398

55. TO1000051
   L-Arginine [external] + H+ [external] => L-Arginine [internal] + H+ [internal]
   Genes: OSTLU_43398

56. TO1000059
   H+ [external] + l-ascorbic acid [external] => H+ [internal] + l-ascorbic acid [internal]
   Genes: OSTLU_49824

57. TO1000041
   2-Aminosuccinic acid [external] + H+ [external] => 2-Aminosuccinic acid [internal] + H+ [internal]
   Genes: OSTLU_43398

58. TR0014231
   1,2-Diacyl-3-(6-sulfo-alpha-D-quinovosyl)-sn-glycerol [internal] <=> 1,2-Diacyl-3-(6-sulfo-alpha-D-quinovosyl)-sn-glycerol [external]
   Genes: OSTLU_24859

59. TO1003101
   n-carbamoyl-d-amino acid [external] + H+ [external] => H+ [internal] + n-carbamoyl-d-amino acid [internal]
   Genes: OSTLU_43398

60. TO1013370
   DNA containing guanine [external] + H+ [external] => DNA containing guanine [internal] + H+ [internal]
   Genes: OSTLU_49824

61. TO1000064
   (S)-2,5-Diaminopentanoic acid [external] + H+ [external] => H+ [internal] + (S)-2,5-Diaminopentanoic acid [internal]
   Genes: OSTLU_43398

62. TO1000060
   L-Methionine [external] + H+ [external] => H+ [internal] + L-Methionine [internal]
   Genes: OSTLU_43398

63. TR2000037
   udp-n-acetylglucosamine [internal] + H+ [external] <=> udp-n-acetylglucosamine [external] + H+ [internal]
   Genes: OSTLU_33748 or OSTLU_51835

64. TR2000061
   Phosphoenolpyruvic acid [internal] + H+ [external] <=> H+ [internal] + Phosphoenolpyruvic acid [external]
   Genes: OSTLU_4751 or OSTLU_18149 or OSTLU_49715 or OSTLU_14537

65. TO0000038
   Guanosine 5'-triphosphate [external] => Guanosine 5'-triphosphate [internal]
   Genes: OSTLU_38010

66. TO1002674
   3-amino-3-(4-hydroxyphenyl)propanoate [external] + H+ [external] => 3-amino-3-(4-hydroxyphenyl)propanoate [internal] + H+ [internal]
   Genes: OSTLU_43398

67. TO1000012
   diphosphate [external] + H+ [external] => diphosphate [internal] + H+ [internal]
   Genes: OSTLU_1343 or OSTLU_39202

68. TO1000019
   s-adenosylhomocysteine [external] + H+ [external] => s-adenosylhomocysteine [internal] + H+ [internal]
   Genes: OSTLU_43398

69. TR2918360
   s-adenosylhomocysteine [external] + s-adenosyl-l-methionine [internal] <=> s-adenosylhomocysteine [internal] + s-adenosyl-l-methionine [external]
   Genes: OSTLU_39985

70. TO1000017
   s-adenosyl-l-methionine [external] + H+ [external] => s-adenosyl-l-methionine [internal] + H+ [internal]
   Genes: OSTLU_43398 or OSTLU_35682

71. TR0000017
   s-adenosyl-l-methionine [external] <=> s-adenosyl-l-methionine [internal]
   Genes: OSTLU_28664

72. TO0000017
   s-adenosyl-l-methionine [external] => s-adenosyl-l-methionine [internal]
   Genes: OSTLU_43281 or OSTLU_43351 or OSTLU_43234

73. TR0000019
   s-adenosylhomocysteine [external] <=> s-adenosylhomocysteine [internal]
   Genes: OSTLU_28664

74. TO1002679
   N5,N10-Methylenetetrahydromethanopterin [external] + H+ [external] => N5,N10-Methylenetetrahydromethanopterin [internal] + H+ [internal]
   Genes: OSTLU_49824

75. TO1000016
   Pyridoxal phosphate [external] + H+ [external] => H+ [internal] + Pyridoxal phosphate [internal]
   Genes: OSTLU_49824

76. TO1000033
   Aminoacetic acid [external] + H+ [external] => Aminoacetic acid [internal] + H+ [internal]
   Genes: OSTLU_33799 or OSTLU_1494 or OSTLU_43398

77. TR2000089
   d-glucose 1-phosphate [internal] + H+ [external] <=> d-glucose 1-phosphate [external] + H+ [internal]
   Genes: OSTLU_4751 or OSTLU_49715 or OSTLU_14537

78. TO1000039
   H+ [external] + lysine acid [external] => H+ [internal] + lysine acid [internal]
   Genes: OSTLU_43398

79. TO1000035
   L-alpha-Alanine [external] + H+ [external] => L-alpha-Alanine [internal] + H+ [internal]
   Genes: OSTLU_43398

80. TO1001319
   homoarginine [external] + H+ [external] => homoarginine [internal] + H+ [internal]
   Genes: OSTLU_43398

81. TO1002655
   5,10-Methenyl-5,6,7,8-tetrahydromethanopterin [external] + H+ [external] => H+ [internal] + 5,10-Methenyl-5,6,7,8-tetrahydromethanopterin [internal]
   Genes: OSTLU_49824

82. TO1001308
   D-Asparagine [external] + H+ [external] => H+ [internal] + D-Asparagine [internal]
   Genes: OSTLU_43398

83. TO1000516
   meso-Diaminoheptanedioate [external] + H+ [external] => meso-Diaminoheptanedioate [internal] + H+ [internal]
   Genes: OSTLU_43398

84. TI2014905
   L-Ascorbate 6-phosphate [internal] + H+ [external] => H+ [internal] + L-Ascorbate 6-phosphate [external]
   Genes: OSTLU_30179

85. TO1000549
   D-Lysine [external] + H+ [external] => H+ [internal] + D-Lysine [internal]
   Genes: OSTLU_43398

86. TO1000550
   D-Serine [external] + H+ [external] => H+ [internal] + D-Serine [internal]
   Genes: OSTLU_43398

87. TO1000540
   Trimethylammonioacetate [external] + H+ [external] => Trimethylammonioacetate [internal] + H+ [internal]
   Genes: OSTLU_33799 or OSTLU_1494

88. TO1000504
   LL-2,6-Diaminopimelate [external] + H+ [external] => LL-2,6-Diaminopimelate [internal] + H+ [internal]
   Genes: OSTLU_43398

89. TO1010719
   (S)-Carnitine [external] + H+ [external] => (S)-Carnitine [internal] + H+ [internal]
   Genes: OSTLU_49824

90. TO1017403
   L-Homomethionine [external] + H+ [external] => H+ [internal] + L-Homomethionine [internal]
   Genes: OSTLU_43398

91. TO1017407
   L-Dihomomethionine [external] + H+ [external] => L-Dihomomethionine [internal] + H+ [internal]
   Genes: OSTLU_43398

92. TR0012371
   1,2-diacyl-3-beta-d-galactosyl-sn-glycerol [external] <=> 1,2-diacyl-3-beta-d-galactosyl-sn-glycerol [internal]
   Genes: OSTLU_24859

93. TO1017425
   l-homophenylalanine [external] + H+ [external] => l-homophenylalanine [internal] + H+ [internal]
   Genes: OSTLU_43398

94. TO1017423
   L-Hexahomomethionine [external] + H+ [external] => H+ [internal] + L-Hexahomomethionine [internal]
   Genes: OSTLU_43398

95. TO1017411
   Trihomomethionine [external] + H+ [external] => H+ [internal] + Trihomomethionine [internal]
   Genes: OSTLU_43398

96. TO1017419
   l-pentahomomethionine [external] + H+ [external] => l-pentahomomethionine [internal] + H+ [internal]
   Genes: OSTLU_43398

97. TO1017415
   Tetrahomomethionine [external] + H+ [external] => H+ [internal] + Tetrahomomethionine [internal]
   Genes: OSTLU_43398

98. TI2000290
   d-fructose 1,6-bisphosphate [internal] + H+ [external] => H+ [internal] + d-fructose 1,6-bisphosphate [external]
   Genes: OSTLU_30179

99. TO1001029
   7-aminomethyl-7-carbaguanine [external] + H+ [external] => H+ [internal] + 7-aminomethyl-7-carbaguanine [internal]
   Genes: OSTLU_49824

100. TO1002374
   N6,N6,N6-Trimethyl-L-lysine [external] + H+ [external] => H+ [internal] + N6,N6,N6-Trimethyl-L-lysine [internal]
   Genes: OSTLU_43398

101. TO1002302
   2-aminoisobutyric acid [external] + H+ [external] => 2-aminoisobutyric acid [internal] + H+ [internal]
   Genes: OSTLU_43398

102. TO1011209
   n-acetyl-l-citrulline [external] + H+ [external] => n-acetyl-l-citrulline [internal] + H+ [internal]
   Genes: OSTLU_43398

103. TO1000567
   D-Proline [external] + H+ [external] => H+ [internal] + D-Proline [internal]
   Genes: OSTLU_43398

104. TO1001895
   7,8-Dihydrobiopterin [external] + H+ [external] => 7,8-Dihydrobiopterin [internal] + H+ [internal]
   Genes: OSTLU_35682

105. TO1021493
   l-threo-7,8-dihydrobiopterin [external] + H+ [external] => l-threo-7,8-dihydrobiopterin [internal] + H+ [internal]
   Genes: OSTLU_35682

106. TO1000587
   D-Cysteine [external] + H+ [external] => D-Cysteine [internal] + H+ [internal]
   Genes: OSTLU_43398

107. TO1000586
   d-arginine [external] + H+ [external] => d-arginine [internal] + H+ [internal]
   Genes: OSTLU_43398

108. TO1000637
   D-2-Amino-4-(methylthio)butyric acid [external] + H+ [external] => H+ [internal] + D-2-Amino-4-(methylthio)butyric acid [internal]
   Genes: OSTLU_43398

109. TO1001977
   L-4-Aspartyl phosphate [external] + H+ [external] => L-4-Aspartyl phosphate [internal] + H+ [internal]
   Genes: OSTLU_43398

110. TO1000611
   D-2-Amino-3-hydroxybutyric acid [external] + H+ [external] => H+ [internal] + D-2-Amino-3-hydroxybutyric acid [internal]
   Genes: OSTLU_43398

111. TO1000610
   H+ [external] + D-Glutamine [external] => D-Glutamine [internal] + H+ [internal]
   Genes: OSTLU_43398

112. TO1001928
   2-(Methylamino)benzoic acid [external] + H+ [external] => H+ [internal] + 2-(Methylamino)benzoic acid [internal]
   Genes: OSTLU_43398

113. TO1001958
   2-Hydroxymethylserine [external] + H+ [external] => 2-Hydroxymethylserine [internal] + H+ [internal]
   Genes: OSTLU_43398

114. TO1000631
   4-pyridoxic acid [external] + H+ [external] => H+ [internal] + 4-pyridoxic acid [internal]
   Genes: OSTLU_49824

115. TR0000205
   K+ [internal] <=> K+ [external]
   Genes: OSTLU_28169 or OSTLU_48839 or OSTLU_119566 or OSTLU_7001 or OSTLU_31330

116. TO1009852
   alpha-Tocotrienol [external] + H+ [external] => alpha-Tocotrienol [internal] + H+ [internal]
   Genes: OSTLU_49824

117. TO1009853
   beta-tocotrienol [external] + H+ [external] => beta-tocotrienol [internal] + H+ [internal]
   Genes: OSTLU_49824

118. TO1009850
   delta-tocopherol [external] + H+ [external] => delta-tocopherol [internal] + H+ [internal]
   Genes: OSTLU_49824

119. TO1009851
   beta-Tocopherol [external] + H+ [external] => beta-Tocopherol [internal] + H+ [internal]
   Genes: OSTLU_49824

120. TO1009854
   gamma-Tocotrienol [external] + H+ [external] => H+ [internal] + gamma-Tocotrienol [internal]
   Genes: OSTLU_49824

121. TO1009855
   H+ [external] + delta-Tocotrienol [external] => H+ [internal] + delta-Tocotrienol [internal]
   Genes: OSTLU_49824

122. TO1001921
   n-acetyl-l-histidine [external] + H+ [external] => H+ [internal] + n-acetyl-l-histidine [internal]
   Genes: OSTLU_43398

123. TO1001911
   n-methyl-l-tryptophane [external] + H+ [external] => H+ [internal] + n-methyl-l-tryptophane [internal]
   Genes: OSTLU_43398

124. TO1009876
   l-lombricine [external] + H+ [external] => H+ [internal] + l-lombricine [internal]
   Genes: OSTLU_43398

125. TO1001092
   glyoxyldiureide [external] + H+ [external] => H+ [internal] + glyoxyldiureide [internal]
   Genes: OSTLU_49824

126. TO1017469
   trna adenine [external] + H+ [external] => H+ [internal] + trna adenine [internal]
   Genes: OSTLU_49824

127. TR0000223
   (R)-Glycerate [external] <=> (R)-Glycerate [internal]
   Genes: OSTLU_2540

128. TO0000205
   K+ [external] => K+ [internal]
   Genes: OSTLU_41686 or OSTLU_26149

129. TO1002463
   Cycloleucine [external] + H+ [external] => Cycloleucine [internal] + H+ [internal]
   Genes: OSTLU_43398

130. TO1002491
   dimethylpropiothetin [external] + H+ [external] => dimethylpropiothetin [internal] + H+ [internal]
   Genes: OSTLU_33799 or OSTLU_1494

131. TO1001156
   (1S,3R,5Z,7E)-9,10-Seco-5,7,10(19)-cholestatriene-1,3,25-triol [external] + H+ [external] => H+ [internal] + (1S,3R,5Z,7E)-9,10-Seco-5,7,10(19)-cholestatriene-1,3,25-triol [internal]
   Genes: OSTLU_49824

132. TO1001101
   Aminoformic acid [external] + H+ [external] => Aminoformic acid [internal] + H+ [internal]
   Genes: OSTLU_43398

133. TO1001106
   D-2-Amino-4-methylvaleric acid [external] + H+ [external] => H+ [internal] + D-2-Amino-4-methylvaleric acid [internal]
   Genes: OSTLU_43398

134. TO1003754
   2-amino-6-(1,2-dihydroxypropyl)-4(1h)-pteridinone [external] + H+ [external] => 2-amino-6-(1,2-dihydroxypropyl)-4(1h)-pteridinone [internal] + H+ [internal]
   Genes: OSTLU_12682 or OSTLU_35682

135. TO1009088
   D-allo-Threonine [external] + H+ [external] => H+ [internal] + D-allo-Threonine [internal]
   Genes: OSTLU_43398

136. TO1002456
   n6-acetyl-n6-hydroxylysine [external] + H+ [external] => n6-acetyl-n6-hydroxylysine [internal] + H+ [internal]
   Genes: OSTLU_43398

137. TO1003727
   Ectoine [external] + H+ [external] => Ectoine [internal] + H+ [internal]
   Genes: OSTLU_33799 or OSTLU_1494

138. TO1002418
   n(omega)-methyl-l-arginine [external] + H+ [external] => H+ [internal] + n(omega)-methyl-l-arginine [internal]
   Genes: OSTLU_43398

139. TO1009048
   n-methyl-d-aspartic acid [external] + H+ [external] => n-methyl-d-aspartic acid [internal] + H+ [internal]
   Genes: OSTLU_43398

140. TO1002414
   L-2-Amino-6-oxopimelate [external] + H+ [external] => L-2-Amino-6-oxopimelate [internal] + H+ [internal]
   Genes: OSTLU_43398

141. TO1001608
   l-selenocysteine [external] + H+ [external] => l-selenocysteine [internal] + H+ [internal]
   Genes: OSTLU_43398

142. TO1001606
   L-Homocitrulline [external] + H+ [external] => H+ [internal] + L-Homocitrulline [internal]
   Genes: OSTLU_43398

143. TO1011893
   Diphthine [external] + H+ [external] => Diphthine [internal] + H+ [internal]
   Genes: OSTLU_43398

144. TO1001611
   n6-acyl-l-lysine [external] + H+ [external] => H+ [internal] + n6-acyl-l-lysine [internal]
   Genes: OSTLU_43398

145. TO1000309
   xanthine [external] + H+ [external] => xanthine [internal] + H+ [internal]
   Genes: OSTLU_49824

146. TO1000307
   cytosine [external] + H+ [external] => cytosine [internal] + H+ [internal]
   Genes: OSTLU_49824

147. TO1001628
   Vitamin E [external] + H+ [external] => H+ [internal] + Vitamin E [internal]
   Genes: OSTLU_49824

148. TO1000305
   Antiberiberi factor [external] + H+ [external] => Antiberiberi factor [internal] + H+ [internal]
   Genes: OSTLU_49824

149. TO1001634
   (3R)-beta-Leucine [external] + H+ [external] => (3R)-beta-Leucine [internal] + H+ [internal]
   Genes: OSTLU_43398

150. TO1001631
   gamma-Tocopherol [external] + H+ [external] => H+ [internal] + gamma-Tocopherol [internal]
   Genes: OSTLU_49824

151. TO1005186
   l-canaline [external] + H+ [external] => l-canaline [internal] + H+ [internal]
   Genes: OSTLU_43398

152. TZ2900054
   2 diphosphate [internal] + H+ [external] <=> 2 diphosphate [external] + H+ [internal]
   Genes: OSTLU_34455

153. TR0011677
   triglyceride [external] <=> triglyceride [internal]
   Genes: OSTLU_24859

154. TZ2900068
   K+ [internal] + H+ [external] => K+ [external] + H+ [internal]
   Genes: OSTLU_41354 or OSTLU_42210

155. TZ2900003
   K+ [internal] + H+ [external] <=> K+ [external] + H+ [internal]
   Genes: OSTLU_1885

156. TR2918322
   NADP+ [internal] + 5'-AMP [external] <=> 5'-AMP [internal] + NADP+ [external]
   Genes: OSTLU_44261

157. TR2900084
   nadide [internal] + 5'-AMP [external] <=> nadide [external] + 5'-AMP [internal]
   Genes: OSTLU_44261 or OSTLU_43906

158. TO0000003
   nadide [external] => nadide [internal]
   Genes: OSTLU_38010

159. TR2900088
   nadide [internal] + adenosine 5'-diphosphate [external] <=> nadide [external] + adenosine 5'-diphosphate [internal]
   Genes: OSTLU_44261 or OSTLU_43906 or OSTLU_13728

160. TR2900087
   nadide [external] + Phosphoadenosine phosphate [internal] <=> nadide [internal] + Phosphoadenosine phosphate [external]
   Genes: OSTLU_43906

161. TR2900086
   CoA-SH [external] + nadide [internal] <=> nadide [external] + CoA-SH [internal]
   Genes: OSTLU_43906

162. TR2900089
   acetyl coenzyme a [external] + nadide [internal] <=> acetyl coenzyme a [internal] + nadide [external]
   Genes: OSTLU_43906

163. TR2900091
   nadide [internal] + NADH [external] <=> NADH [internal] + nadide [external]
   Genes: OSTLU_43906

164. TR2900090
   nadide [internal] + 3'-dephospho-coa [external] <=> nadide [external] + 3'-dephospho-coa [internal]
   Genes: OSTLU_43906

165. TR2900092
   Adenosine 5'-triphosphate [external] + nadide [internal] <=> nadide [external] + Adenosine 5'-triphosphate [internal]
   Genes: OSTLU_13728

166. TZ3101379
   H2O [internal] + Pb [external] + Adenosine 5'-triphosphate [internal] + Cadmium [internal] => Cadmium [external] + adenosine 5'-diphosphate [internal] + Phosphoric acid [internal] + Pb [internal]
   Genes: OSTLU_611 or OSTLU_43082 or OSTLU_1206

167. TR3000005
   H2O [internal] + Na [internal] + Adenosine 5'-triphosphate [internal] <=> Na [external] + adenosine 5'-diphosphate [internal] + Phosphoric acid [internal]
   Genes: OSTLU_35397

168. TR3000006
   H2O [internal] + Adenosine 5'-triphosphate [internal] + H+ [internal] <=> adenosine 5'-diphosphate [internal] + Phosphoric acid [internal] + H+ [external]
   Genes: OSTLU_35397

169. TR2900006
   CoA-SH [external] + adenosine 5'-diphosphate [internal] <=> CoA-SH [internal] + adenosine 5'-diphosphate [external]
   Genes: OSTLU_5965

170. TR2900013
   adenosine 5'-diphosphate [internal] + paps [external] <=> adenosine 5'-diphosphate [external] + paps [internal]
   Genes: OSTLU_40647

171. TI2903719
   Adenosine 5'-triphosphate [internal] + adenosine 5'-diphosphate [external] => Adenosine 5'-triphosphate [external] + adenosine 5'-diphosphate [internal]
   Genes: OSTLU_17060

172. TO0000002
   Adenosine 5'-triphosphate [external] => Adenosine 5'-triphosphate [internal]
   Genes: OSTLU_38010

173. TZ3100049
   H2O [internal] + 1-alkyl-sn-glycero-3-phosphoethanolamine [external] + Adenosine 5'-triphosphate [internal] + H+ [internal] => 1-alkyl-sn-glycero-3-phosphoethanolamine [internal] + adenosine 5'-diphosphate [internal] + Phosphoric acid [internal] + H+ [external]
   Genes: OSTLU_49740

174. TI2903725
   adenosine 5'-diphosphate [internal] + 6-Aminopurine [external] => 6-Aminopurine [internal] + adenosine 5'-diphosphate [external]
   Genes: OSTLU_17060

175. TR2918320
   adenosine 5'-diphosphate [internal] + NADP+ [external] <=> NADP+ [internal] + adenosine 5'-diphosphate [external]
   Genes: OSTLU_44261

176. TR2900128
   adenosine 5'-diphosphate [internal] + 5'-AMP [external] <=> 5'-AMP [internal] + adenosine 5'-diphosphate [external]
   Genes: OSTLU_38298 or OSTLU_44261 or OSTLU_34060 or OSTLU_13728

177. TR2900126
   adenosine 5'-diphosphate [internal] + 6-Aminopurine [external] <=> 6-Aminopurine [internal] + adenosine 5'-diphosphate [external]
   Genes: OSTLU_17060

178. TR2000128
   6-Aminopurine [internal] + H+ [external] <=> H+ [internal] + 6-Aminopurine [external]
   Genes: OSTLU_17060

179. TI2903724
   Adenosine 5'-triphosphate [internal] + 6-Aminopurine [external] => 6-Aminopurine [internal] + Adenosine 5'-triphosphate [external]
   Genes: OSTLU_17060

180. TO3001049
   Cadmium [external] + OH- [external] + Adenosine 5'-triphosphate [external] => adenosine 5'-diphosphate [external] + Cadmium [internal] + Phosphoric acid [external] + H+ [external]
   Genes: OSTLU_611 or OSTLU_50812 or OSTLU_13171 or OSTLU_13063 or OSTLU_1206 or OSTLU_28662

181. TR2000009
   Phosphoric acid [internal] + H+ [external] <=> H+ [internal] + Phosphoric acid [external]
   Genes: OSTLU_34060 or OSTLU_24002

182. TO1000009
   Phosphoric acid [external] + H+ [external] => H+ [internal] + Phosphoric acid [internal]
   Genes: OSTLU_37881 or OSTLU_1343 or OSTLU_49086 or OSTLU_119536 or OSTLU_94272 or OSTLU_2927 or OSTLU_38823 or OSTLU_27075 or OSTLU_42057 or OSTLU_39202

183. TI1100009
   Na [internal] + Phosphoric acid [internal] => Na [external] + Phosphoric acid [external]
   Genes: OSTLU_37881 or OSTLU_2927

184. TO0000009
   Phosphoric acid [external] => Phosphoric acid [internal]
   Genes: OSTLU_25740

185. TR2900080
   Phosphoric acid [internal] + Thiosulfate [external] <=> Thiosulfate [internal] + Phosphoric acid [external]
   Genes: OSTLU_16269 or OSTLU_14154

186. TR2900066
   L-2-Hydroxybutanedioic acid [external] + Phosphoric acid [internal] <=> L-2-Hydroxybutanedioic acid [internal] + Phosphoric acid [external]
   Genes: OSTLU_16269 or OSTLU_14154

187. TR2900064
   succinate [external] + Phosphoric acid [internal] <=> succinate [internal] + Phosphoric acid [external]
   Genes: OSTLU_16269 or OSTLU_14154

188. TR2900067
   D-Malic acid [external] + Phosphoric acid [internal] <=> D-Malic acid [internal] + Phosphoric acid [external]
   Genes: OSTLU_16269 or OSTLU_14154

189. TR2900079
   Phosphoric acid [internal] + 2-Oxoglutarate [external] <=> 2-Oxoglutarate [internal] + Phosphoric acid [external]
   Genes: OSTLU_16269 or OSTLU_14154

190. TR2900078
   2-oxosuccinic acid [internal] + Phosphoric acid [external] <=> 2-oxosuccinic acid [external] + Phosphoric acid [internal]
   Genes: OSTLU_16269 or OSTLU_14154

191. TR2900007
   Phosphoric acid [internal] + paps [external] <=> paps [internal] + Phosphoric acid [external]
   Genes: OSTLU_34060

192. TR2900009
   Phosphoric acid [external] + sulfate [internal] <=> sulfate [external] + Phosphoric acid [internal]
   Genes: OSTLU_16269 or OSTLU_34060 or OSTLU_14154

193. TR2900010
   adenosine 5'-phosphosulfate [external] + Phosphoric acid [internal] <=> adenosine 5'-phosphosulfate [internal] + Phosphoric acid [external]
   Genes: OSTLU_34060

194. TO1100009
   Na [external] + Phosphoric acid [external] => Na [internal] + Phosphoric acid [internal]
   Genes: OSTLU_37881 or OSTLU_1343 or OSTLU_49086 or OSTLU_119536 or OSTLU_94272 or OSTLU_2927 or OSTLU_38823 or OSTLU_27075 or OSTLU_42057 or OSTLU_39202

195. TI2903727
   Glycerophosphoric acid [external] + Phosphoric acid [internal] => Glycerophosphoric acid [internal] + Phosphoric acid [external]
   Genes: OSTLU_30179

196. TR2400009
   Magnesium cation [internal] + Phosphoric acid [external] <=> Phosphoric acid [internal] + Magnesium cation [external]
   Genes: OSTLU_34060 or OSTLU_1898

197. TR2900228
   Glycerophosphoric acid [external] + Phosphoric acid [internal] <=> Glycerophosphoric acid [internal] + Phosphoric acid [external]
   Genes: OSTLU_30179

198. TZ2900062
   2 Phosphoric acid [internal] + H+ [external] <=> H+ [internal] + 2 Phosphoric acid [external]
   Genes: OSTLU_34455

199. TR0000009
   Phosphoric acid [internal] <=> Phosphoric acid [external]
   Genes: OSTLU_28169 or OSTLU_48839 or OSTLU_119566 or OSTLU_33009 or OSTLU_7001 or OSTLU_31330

200. TI2000080
   Glycerophosphoric acid [internal] + H+ [external] => H+ [internal] + Glycerophosphoric acid [external]
   Genes: OSTLU_30179

201. TO0000080
   Glycerophosphoric acid [external] => Glycerophosphoric acid [internal]
   Genes: OSTLU_29537

202. TI2903650
   Phosphoric acid [internal] + Aldohexose 6-phosphate [external] => Aldohexose 6-phosphate [internal] + Phosphoric acid [external]
   Genes: OSTLU_30179

203. TR2002081
   Aldohexose 6-phosphate [internal] + H+ [external] <=> H+ [internal] + Aldohexose 6-phosphate [external]
   Genes: OSTLU_4751 or OSTLU_18149 or OSTLU_49715 or OSTLU_14537

204. TI2903651
   beta-D-Glucose 6-phosphate [external] + Phosphoric acid [internal] => beta-D-Glucose 6-phosphate [internal] + Phosphoric acid [external]
   Genes: OSTLU_30179

205. TR2000863
   beta-D-Glucose 6-phosphate [internal] + H+ [external] <=> H+ [internal] + beta-D-Glucose 6-phosphate [external]
   Genes: OSTLU_4751 or OSTLU_18149 or OSTLU_49715 or OSTLU_14537

206. TI2903649
   d-glucose 6-phosphate [external] + Phosphoric acid [internal] => Phosphoric acid [external] + d-glucose 6-phosphate [internal]
   Genes: OSTLU_30179

207. TR2000079
   H+ [external] + d-glucose 6-phosphate [internal] <=> H+ [internal] + d-glucose 6-phosphate [external]
   Genes: OSTLU_4751 or OSTLU_18149 or OSTLU_49715 or OSTLU_14537

208. TZ2900024
   Adenosine 5'-triphosphate [external] + adenosine 5'-diphosphate [internal] + Phosphoric acid [internal] => Adenosine 5'-triphosphate [internal] + adenosine 5'-diphosphate [external] + Phosphoric acid [external]
   Genes: OSTLU_2522

209. TI3000392
   OH- [internal] + Adenosine 5'-triphosphate [internal] + norbixin [internal] => H+ [internal] + adenosine 5'-diphosphate [internal] + Phosphoric acid [internal] + norbixin [external]
   Genes: OSTLU_48483 or OSTLU_43996 or OSTLU_10028 or OSTLU_49993

210. TI2903722
   adenosine 5'-diphosphate [internal] + haem [external] => haem [internal] + adenosine 5'-diphosphate [external]
   Genes: OSTLU_17060

211. TI3000141
   H2O [internal] + Adenosine 5'-triphosphate [internal] + haem [internal] => adenosine 5'-diphosphate [internal] + haem [external] + Phosphoric acid [internal]
   Genes: OSTLU_14894 or OSTLU_50812 or OSTLU_992 or OSTLU_13171 or OSTLU_38326 or OSTLU_28662

212. TI1000009
   H+ [internal] + Phosphoric acid [internal] => Phosphoric acid [external] + H+ [external]
   Genes: OSTLU_37881 or OSTLU_2927

213. TO2903018
   6-Aminopurine [internal] + haem [external] => haem [internal] + 6-Aminopurine [external]
   Genes: OSTLU_17060

214. TR2900125
   Adenosine 5'-triphosphate [internal] + 6-Aminopurine [external] <=> 6-Aminopurine [internal] + Adenosine 5'-triphosphate [external]
   Genes: OSTLU_17060

215. TR2900012
   Adenosine 5'-triphosphate [internal] + paps [external] <=> Adenosine 5'-triphosphate [external] + paps [internal]
   Genes: OSTLU_40647

216. TO3000754
   OH- [external] + Adenosine 5'-triphosphate [external] + Cu2 [external] => Cu2 [internal] + adenosine 5'-diphosphate [external] + Phosphoric acid [external] + H+ [external]
   Genes: OSTLU_611 or OSTLU_43082 or OSTLU_203 or OSTLU_13063 or OSTLU_1206

217. TZ3101373
   H2O [internal] + Adenosine 5'-triphosphate [internal] + Cu2 [internal] + H+ [external] => H+ [internal] + adenosine 5'-diphosphate [internal] + Phosphoric acid [internal] + Cu2 [external]
   Genes: OSTLU_611 or OSTLU_203 or OSTLU_13063 or OSTLU_1206

218. TZ3100009
   H2O [internal] + Adenosine 5'-triphosphate [internal] + co(ii) [internal] + Cu2 [external] => co(ii) [external] + adenosine 5'-diphosphate [internal] + Cu2 [internal] + Phosphoric acid [internal]
   Genes: OSTLU_43082 or OSTLU_1206

219. TZ3101456
   H2O [internal] + Adenosine 5'-triphosphate [internal] + Cu2 [internal] + Zn(II) [external] => Zn(II) [internal] + adenosine 5'-diphosphate [internal] + Phosphoric acid [internal] + Cu2 [external]
   Genes: OSTLU_611 or OSTLU_43082 or OSTLU_203 or OSTLU_13063 or OSTLU_1206

220. TZ3101386
   H2O [internal] + Zn(II) [internal] + Adenosine 5'-triphosphate [internal] + mercuric ion [external] => adenosine 5'-diphosphate [internal] + Phosphoric acid [internal] + mercuric ion [internal] + Zn(II) [external]
   Genes: OSTLU_611 or OSTLU_43082 or OSTLU_1206

221. TZ3101383
   Ni2+ [internal] + H2O [internal] + Adenosine 5'-triphosphate [internal] + Zn(II) [external] => Zn(II) [internal] + Ni2+ [external] + adenosine 5'-diphosphate [internal] + Phosphoric acid [internal]
   Genes: OSTLU_611 or OSTLU_43082 or OSTLU_1206

222. TZ3100016
   H2O [internal] + Zn(II) [internal] + Adenosine 5'-triphosphate [internal] + calcium cation [external] => adenosine 5'-diphosphate [internal] + Phosphoric acid [internal] + calcium cation [internal] + Zn(II) [external]
   Genes: OSTLU_43082 or OSTLU_203 or OSTLU_1206

223. TZ3101384
   H2O [internal] + Adenosine 5'-triphosphate [internal] + H+ [internal] + Zn(II) [external] => Zn(II) [internal] + adenosine 5'-diphosphate [internal] + Phosphoric acid [internal] + H+ [external]
   Genes: OSTLU_611 or OSTLU_43082 or OSTLU_1206

224. TZ3100013
   H2O [internal] + Zn(II) [internal] + Adenosine 5'-triphosphate [internal] + Cu2 [external] => adenosine 5'-diphosphate [internal] + Cu2 [internal] + Phosphoric acid [internal] + Zn(II) [external]
   Genes: OSTLU_43082 or OSTLU_1206

225. TZ3100015
   H2O [internal] + Adenosine 5'-triphosphate [internal] + Cadmium [internal] + Zn(II) [external] => Zn(II) [internal] + Cadmium [external] + adenosine 5'-diphosphate [internal] + Phosphoric acid [internal]
   Genes: OSTLU_611 or OSTLU_43082 or OSTLU_203 or OSTLU_1206

226. TZ3101460
   H2O [internal] + Zn(II) [internal] + Ni2+ [external] + Adenosine 5'-triphosphate [internal] => Ni2+ [internal] + adenosine 5'-diphosphate [internal] + Phosphoric acid [internal] + Zn(II) [external]
   Genes: OSTLU_611 or OSTLU_43082 or OSTLU_203 or OSTLU_13063 or OSTLU_1206

227. TZ3100010
   H2O [internal] + Adenosine 5'-triphosphate [internal] + co(ii) [internal] + Zn(II) [external] => Zn(II) [internal] + co(ii) [external] + adenosine 5'-diphosphate [internal] + Phosphoric acid [internal]
   Genes: OSTLU_611 or OSTLU_43082 or OSTLU_1206

228. TZ3101393
   H2O [internal] + Pb [external] + Zn(II) [internal] + Adenosine 5'-triphosphate [internal] => adenosine 5'-diphosphate [internal] + Phosphoric acid [internal] + Pb [internal] + Zn(II) [external]
   Genes: OSTLU_611 or OSTLU_43082 or OSTLU_1206

229. TZ3101453
   H2O [internal] + Adenosine 5'-triphosphate [internal] + Zn(II) [external] + Pb [internal] => Pb [external] + Zn(II) [internal] + adenosine 5'-diphosphate [internal] + Phosphoric acid [internal]
   Genes: OSTLU_611 or OSTLU_43082 or OSTLU_203 or OSTLU_13063 or OSTLU_1206

230. TZ2900005
   Zn(II) [internal] + H+ [external] => H+ [internal] + Zn(II) [external]
   Genes: OSTLU_39741 or OSTLU_33926 or OSTLU_611 or OSTLU_43082 or OSTLU_203 or OSTLU_13063 or OSTLU_1206

231. TZ3101463
   H2O [internal] + Adenosine 5'-triphosphate [internal] + mercuric ion [internal] + Zn(II) [external] => Zn(II) [internal] + adenosine 5'-diphosphate [internal] + Phosphoric acid [internal] + mercuric ion [external]
   Genes: OSTLU_611 or OSTLU_43082 or OSTLU_203 or OSTLU_13063 or OSTLU_1206

232. TZ2900006
   Zn(II) [internal] + K+ [external] + H+ [external] => K+ [internal] + H+ [internal] + Zn(II) [external]
   Genes: OSTLU_39741 or OSTLU_33926

233. TO0000034
   Zn(II) [external] => Zn(II) [internal]
   Genes: OSTLU_42358 or OSTLU_26149

234. TR0000034
   Zn(II) [internal] <=> Zn(II) [external]
   Genes: OSTLU_28169 or OSTLU_48839 or OSTLU_119566 or OSTLU_7001 or OSTLU_31330

235. TZ3107041
   H2O [internal] + Adenosine 5'-triphosphate [internal] + Silver [internal] + Zn(II) [external] => Zn(II) [internal] + adenosine 5'-diphosphate [internal] + Silver [external] + Phosphoric acid [internal]
   Genes: OSTLU_43082 or OSTLU_1206

236. TZ3100214
   H2O [internal] + Zn(II) [internal] + Adenosine 5'-triphosphate [internal] + H+ [external] => H+ [internal] + adenosine 5'-diphosphate [internal] + Phosphoric acid [internal] + Zn(II) [external]
   Genes: OSTLU_43082 or OSTLU_1206

Subsystem: Transport